Organism: Bos taurus
Category: Metabolic
Propagated by homology from PW024293

## Summary
A triglyceride (TG, triacylglycerol, TAG, or triacylglyceride) is an ester derived from glycerol and three fatty acids. Triglycerides are the main constituents of body fat in humans and other animals, as well as vegetable fat. They are also present in the blood to enable the bidirectional transference of adipose fat and blood glucose from the liver, and are a major component of human skin oils. (Wikipedia) De novo biosynthesis of triglycerides is also known as the phosphatidic acid pathway, and it is mainly associated with the liver and adipose tissue. All membrane-localized enzymes are coloured dark green in the image. First, dihydroxyacetone phosphate (or glycerone phosphate) from glycolysis is used by the cytosolic enzyme glycerol-3-phosphate dehydrogenase [NAD(+)] to synthesize sn-glycerol 3-phosphate. Second, the mitochondrial outer membrane enzyme glycerol-3-phosphate acyltransferase esterifies an acyl-group to the sn-1 position of sn-glycerol 3-phosphate to form 1-acyl-sn-glycerol 3-phosphate (lysophosphatidic acid or LPA). The next three steps are localized to the endoplasmic reticulum membrane. The enzyme 1-acyl-sn-glycerol-3-phosphate acyltransferase converts LPA into phosphatidic acid (1,2-diacyl-sn-glycerol 3-phosphate) by esterifying an acyl-group to the sn-2 position of the glycerol backbone. Next, magnesium-dependent phosphatidate phosphatase catalyzes the conversion of phosphatidic acid into diacylglycerol. Last, the enzyme diacylglycerol O-acyltransferase synthesizes triacylglycerol from diacylglycerol and a fatty acyl-CoA.

## Reactions among these elements
1. Dihydroxyacetone phosphate + NADH => Glycerol 3-phosphate + NAD; catalysed by Glycerol-3-phosphate dehydrogenase [NAD(+)], cytoplasmic (GPD1)
2. Erucoyl-CoA + Glycerol 3-phosphate => Coenzyme A + LysoPA(22:1(13Z)/0:0); catalysed by Glycerol-3-phosphate acyltransferase (GNPAT)
3. LysoPA(22:1(13Z)/0:0) + Pentadecanoyl-CoA => Coenzyme A + PA(22:1(13Z)/15:0); catalysed by 1-Acyl-sn-glycerol-3-phosphate acyltransferase
4. PA(22:1(13Z)/15:0) + Water => DG(22:1(13Z)/15:0/0:0) + Phosphate; catalysed by Phosphatidate phosphatase
5. DG(22:1(13Z)/15:0/0:0) + Docosadienoyl-CoA => TG(22:1(13Z)/15:0/22:2(13Z,16Z)) + Coenzyme A; catalysed by Diacylglycerol O-acyltransferase

## Proteins
Glycerol-3-phosphate dehydrogenase [NAD(+)], cytoplasmic (GPD1, Q5EA88); Glycerol-3-phosphate dehydrogenase [NAD(+)], cytoplasmic (GPD1, Q2HJE6); Glycerol-3-phosphate acyltransferase; 1-acyl-sn-glycerol-3-phosphate acyltransferase

## Genes in the diagram
GPAM, AGPAT1, LPIN1, DGAT1

## Metabolites
Coenzyme A; DG(22:1(13Z)/15:0/0:0); Dihydroxyacetone phosphate; Docosadienoyl-CoA; Erucoyl-CoA; Glycerol 3-phosphate; Hydrogen Ion; LysoPA(22:1(13Z)/0:0); NAD; NADH; PA(22:1(13Z)/15:0); Pentadecanoyl-CoA; Phosphate; TG(22:1(13Z)/15:0/22:2(13Z,16Z)); Water

Pathway: De Novo Triacylglycerol Biosynthesis TG(22:1(13Z)/15:0/22:2(13Z,16Z)) (PW157618)